CMP-8-amino-3,8-dideoxy-D-manno-octulosonate biosynthesis in an organism or community that the file does not name
Subsystem of GCA_002959915.1 (dienerlab/2026_strain_course), a genome-scale metabolic model of an organism or community that the file does not name. It holds 3 reactions and 2 genes.

1. D-arabinose-5-phosphate aldose-ketose-isomerase (rxn01117_c0), EC 5.3.1.13
   D-Arabinose5-phosphate <=> D-Ribulose5-phosphate  (cytosol)
   Genes: PPDE01000011_1_57
   KEGG R01530; MetaNetX MNXR95132

2. phosphoenolpyruvate:D-arabinose-5-phosphate C-(1-carboxyvinyl)transferase (phosphate-hydrolysing, 2-carboxy-2-oxoethyl-forming) (rxn02331_c0), EC 2.5.1.55
   H2O + Phosphoenolpyruvate + D-Arabinose5-phosphate => Phosphate + 3-Deoxy-D-manno-octulosonate8-phosphate  (cytosol)
   Genes: PPDE01000011_1_58
   MetaNetX MNXR100934

3. 3-Deoxy-D-manno-octulosonate-8-phosphate 8-phosphohydrolase (rxn02404_c0), EC 3.1.3.45
   H2O + 3-Deoxy-D-manno-octulosonate8-phosphate => Phosphate + KDO  (cytosol)
   MetaNetX MNXR108110

Genes: PPDE01000011_1_57, PPDE01000011_1_58